A KEGG organism pathway
Organism: Vibrio gazogenes (Prokaryotes > Bacteria > other Gammaproteobacteria > Vibrio) (part 2 of 2)
Projected from a reference pathway through KEGG orthologs, so not all of it need apply to this organism.

Reaction sequence 10:
3) 2-Oxo-3-hydroxy-4-phosphobutanoate <=> O-Phospho-4-hydroxy-L-threonine. O-Phospho-4-hydroxy-L-threonine + 2-Oxoglutarate <=> 2-Oxo-3-hydroxy-4-phosphobutanoate + L-Glutamate (R05085, EC 2.6.1.52). Catalysed by phosphoserine aminotransferase: BSQ33_15680.
4) O-Phospho-4-hydroxy-L-threonine => 2-Amino-3-oxo-4-phosphonooxybutyrate. O-Phospho-4-hydroxy-L-threonine + NAD+ <=> 2-Amino-3-oxo-4-phosphonooxybutyrate + NADH + H+ (R05681, EC 1.1.1.262). Catalysed by 4-hydroxythreonine-4-phosphate dehydrogenase: BSQ33_06465.
5) 2-Amino-3-oxo-4-phosphonooxybutyrate => 3-Amino-2-oxopropyl phosphate. 2-Amino-3-oxo-4-phosphonooxybutyrate <=> 3-Amino-2-oxopropyl phosphate + CO2 (R07406, EC 1.1.1.262). Catalysed by 4-hydroxythreonine-4-phosphate dehydrogenase: BSQ33_06465.
6) 3-Amino-2-oxopropyl phosphate => Pyridoxine phosphate. 3-Amino-2-oxopropyl phosphate + 1-Deoxy-D-xylulose 5-phosphate <=> Pyridoxine phosphate + Orthophosphate + 2 H2O (R05838, EC 2.6.99.2). Catalysed by pyridoxine 5-phosphate synthase: BSQ33_11350.
7) Pyridoxine phosphate => Pyridoxal phosphate. Pyridoxine phosphate + Oxygen <=> Hydrogen peroxide + Pyridoxal phosphate (R00278, EC 1.4.3.5). Catalysed by pyridoxamine 5'-phosphate oxidase: BSQ33_20330.

Reaction sequence 11:
1) L-Glutamine => Carbamoyl phosphate. 2 ATP + L-Glutamine + HCO3- + H2O <=> 2 ADP + Orthophosphate + L-Glutamate + Carbamoyl phosphate (R00575, EC 6.3.5.5). Catalysed by carbamoyl-phosphate synthase large subunit: BSQ33_05235; carbamoyl-phosphate synthase small subunit: BSQ33_05240.
2) Carbamoyl phosphate => N-Carbamoyl-L-aspartate. Carbamoyl phosphate + L-Aspartate <=> Orthophosphate + N-Carbamoyl-L-aspartate (R01397, EC 2.1.3.2). Catalysed by aspartate carbamoyltransferase catalytic subunit: BSQ33_10995; aspartate carbamoyltransferase regulatory subunit: BSQ33_10990.
3) N-Carbamoyl-L-aspartate => (S)-Dihydroorotate. (S)-Dihydroorotate + H2O <=> N-Carbamoyl-L-aspartate (R01993, EC 3.5.2.3). Catalysed by dihydroorotase: BSQ33_16220, BSQ33_17305.
4) (S)-Dihydroorotate => Orotate. (S)-Dihydroorotate + Quinone <=> Orotate + Hydroquinone (R01868, EC 1.3.5.2). Catalysed by dihydroorotate dehydrogenase: BSQ33_00785.
5) Orotate + 5-Phospho-alpha-D-ribose 1-diphosphate => Orotidine 5'-phosphate. Orotidine 5'-phosphate + Diphosphate <=> Orotate + 5-Phospho-alpha-D-ribose 1-diphosphate (R01870, EC 2.4.2.10). Catalysed by orotate phosphoribosyltransferase: BSQ33_09645.
6) Orotidine 5'-phosphate => UMP. Orotidine 5'-phosphate <=> UMP + CO2 (R00965, EC 4.1.1.23). Catalysed by orotidine-5'-phosphate decarboxylase: BSQ33_14865.

Reaction sequence 12:
1) UMP <=> UDP. ATP + UMP <=> ADP + UDP (R00158, EC 2.7.4.22). Catalysed by uridylate kinase: BSQ33_04755.
2) UDP <=> UTP. ATP + UDP <=> ADP + UTP (R00156, EC 2.7.4.6). Catalysed by nucleoside-diphosphate kinase: BSQ33_12610.
3) UTP => CTP. ATP + UTP + Ammonia <=> ADP + Orthophosphate + CTP (R00571, EC 6.3.4.2). Catalysed by CTP synthase: BSQ33_11380. Alternatively: ATP + UTP + L-Glutamine + H2O <=> ADP + Orthophosphate + CTP + L-Glutamate (R00573, EC 6.3.4.2). Catalysed by CTP synthase: BSQ33_11380.
4) CTP <=> CDP. ATP + CDP <=> ADP + CTP (R00570, EC 2.7.4.6). Catalysed by nucleoside-diphosphate kinase: BSQ33_12610.

Reaction sequence 13:
1) L-Aspartate => Iminoaspartate. L-Aspartate + Oxygen <=> Iminoaspartate + Hydrogen peroxide (R00481, EC 1.4.3.16). Catalysed by L-aspartate oxidase: BSQ33_11300.
2) Iminoaspartate => Quinolinate. Quinolinate + 2 H2O + Orthophosphate <=> Iminoaspartate + Glycerone phosphate (R04292, EC 2.5.1.72). Catalysed by quinolinate synthase: BSQ33_15215.
3) Quinolinate => Nicotinate D-ribonucleotide. Nicotinate D-ribonucleotide + Diphosphate + CO2 <=> Quinolinate + 5-Phospho-alpha-D-ribose 1-diphosphate (R03348, EC 2.4.2.19). Catalysed by nicotinate-nucleotide pyrophosphorylase (carboxylating): BSQ33_11535.
4) Nicotinate D-ribonucleotide => Deamino-NAD+. ATP + Nicotinate D-ribonucleotide <=> Diphosphate + Deamino-NAD+ (R03005, EC 2.7.7.18). Catalysed by nicotinate-nucleotide adenylyltransferase: BSQ33_20640.
5) Deamino-NAD+ => NAD+. ATP + Deamino-NAD+ + Ammonia <=> AMP + Diphosphate + NAD+ (R00189, EC 6.3.1.5). Catalysed by NAD+ synthase: BSQ33_20635.

Reaction sequence 14:
1) Pantothenate => D-4'-Phosphopantothenate. ATP + Pantothenate <=> ADP + D-4'-Phosphopantothenate (R03018, EC 2.7.1.33). Catalysed by type I pantothenate kinase: BSQ33_07315.
2) D-4'-Phosphopantothenate => (R)-4'-Phosphopantothenoyl-L-cysteine. CTP + D-4'-Phosphopantothenate + L-Cysteine <=> CMP + Diphosphate + (R)-4'-Phosphopantothenoyl-L-cysteine (R04231, EC 6.3.2.5). Catalysed by phosphopantothenoylcysteine decarboxylase / phosphopantothenate---cysteine ligase: BSQ33_09665.
3) (R)-4'-Phosphopantothenoyl-L-cysteine => Pantetheine 4'-phosphate. (R)-4'-Phosphopantothenoyl-L-cysteine <=> Pantetheine 4'-phosphate + CO2 (R03269, EC 4.1.1.36). Catalysed by phosphopantothenoylcysteine decarboxylase / phosphopantothenate---cysteine ligase: BSQ33_09665.
4) Pantetheine 4'-phosphate => Dephospho-CoA. ATP + Pantetheine 4'-phosphate <=> Diphosphate + Dephospho-CoA (R03035, EC 2.7.7.3). Catalysed by pantetheine-phosphate adenylyltransferase: BSQ33_09700.
5) Dephospho-CoA => CoA. ATP + Dephospho-CoA <=> ADP + CoA (R00130, EC 2.7.1.24). Catalysed by dephospho-CoA kinase: BSQ33_11505.

Reaction sequence 15:
1) Pimeloyl-[acyl-carrier protein] => 8-Amino-7-oxononanoate. Pimeloyl-[acyl-carrier protein] + L-Alanine <=> 8-Amino-7-oxononanoate + Acyl-carrier protein + CO2 (R10124, EC 2.3.1.47). Catalysed by 8-amino-7-oxononanoate synthase: BSQ33_02745.
2) New starting compound: Pimeloyl-CoA => 8-Amino-7-oxononanoate. Pimeloyl-CoA + L-Alanine <=> 8-Amino-7-oxononanoate + CoA + CO2 (R03210, EC 2.3.1.47). Catalysed by 8-amino-7-oxononanoate synthase: BSQ33_02745.
3) 8-Amino-7-oxononanoate => 7,8-Diaminononanoate. S-Adenosyl-L-methionine + 8-Amino-7-oxononanoate <=> S-Adenosyl-4-methylthio-2-oxobutanoate + 7,8-Diaminononanoate (R03231, EC 2.6.1.62). Catalysed by adenosylmethionine---8-amino-7-oxononanoate aminotransferase: BSQ33_02755.
4) 7,8-Diaminononanoate => Dethiobiotin. ATP + 7,8-Diaminononanoate + CO2 <=> ADP + Orthophosphate + Dethiobiotin (R03182, EC 6.3.3.3). Catalysed by dethiobiotin synthetase: BSQ33_02735.
5) Dethiobiotin => Biotin. Dethiobiotin + Sulfur donor + 2 S-Adenosyl-L-methionine + 2 e- + 2 H+ <=> Biotin + 2 L-Methionine + 2 5'-Deoxyadenosine (R01078, EC 2.8.1.6). Catalysed by biotin synthase: BSQ33_02750.

Reaction sequence 16:
1) GTP => (8S)-3',8-Cyclo-7,8-dihydroguanosine 5'-triphosphate. GTP + S-Adenosyl-L-methionine + Reduced acceptor <=> (8S)-3',8-Cyclo-7,8-dihydroguanosine 5'-triphosphate + 5'-Deoxyadenosine + L-Methionine + Acceptor (R09394, EC 4.1.99.22). Catalysed by GTP 3',8-cyclase: moaA (BSQ33_13950).
2) (8S)-3',8-Cyclo-7,8-dihydroguanosine 5'-triphosphate => Precursor Z. (8S)-3',8-Cyclo-7,8-dihydroguanosine 5'-triphosphate + H2O <=> Precursor Z + Diphosphate (R11372, EC 4.6.1.17). Catalysed by cyclic pyranopterin monophosphate synthase: BSQ33_13960.
3) Precursor Z => Molybdopterin. Precursor Z + 2 Thiocarboxy-[sulfur-carrier protein] <=> Molybdopterin + 2 Sulfur-carrier protein (R09395, EC 2.8.1.12). Catalysed by molybdopterin synthase catalytic subunit: BSQ33_13970.
4) Molybdopterin => Adenylated molybdopterin. ATP + Molybdopterin <=> Diphosphate + Adenylated molybdopterin (R09726, EC 2.7.7.75). Catalysed by molybdopterin adenylyltransferase: BSQ33_13955.
5) Adenylated molybdopterin => Molybdoenzyme molybdenum cofactor. Adenylated molybdopterin + Molybdate <=> Molybdoenzyme molybdenum cofactor + AMP + H2O (R09735, EC 2.10.1.1). Catalysed by molybdopterin molybdotransferase: BSQ33_17560.

Reaction sequence 17:
1) IMP => N6-(1,2-Dicarboxyethyl)-AMP. GTP + IMP + L-Aspartate <=> GDP + Orthophosphate + N6-(1,2-Dicarboxyethyl)-AMP (R01135, EC 6.3.4.4). Catalysed by adenylosuccinate synthase: BSQ33_10555.
2) N6-(1,2-Dicarboxyethyl)-AMP => AMP. N6-(1,2-Dicarboxyethyl)-AMP <=> Fumarate + AMP (R01083, EC 4.3.2.2). Catalysed by adenylosuccinate lyase: BSQ33_02680.
3) AMP => ADP. ATP + AMP <=> 2 ADP (R00127, EC 2.7.4.3). Catalysed by adenylate kinase: BSQ33_13775.
4) ADP => ATP. ATP + NDP <=> ADP + Nucleoside triphosphate (R00331, EC 2.7.4.6). Catalysed by nucleoside-diphosphate kinase: BSQ33_12610.

Reaction sequence 18:
1) Octanoyl-[acp] => [Lipoyl-carrier protein E2]-N6-octanoyl-L-lysine. Octanoyl-[acp] + Lipoyl-carrier protein E2 <=> [Lipoyl-carrier protein E2]-N6-octanoyl-L-lysine + Acyl-carrier protein (R12427, EC 2.3.1.181). Catalysed by lipoyl(octanoyl) transferase: BSQ33_13585.
2) [Lipoyl-carrier protein E2]-N6-octanoyl-L-lysine => Enzyme N6-(dihydrolipoyl)lysine. [Lipoyl-carrier protein E2]-N6-octanoyl-L-lysine + [Fe-S] cluster scaffold protein carrying a [4Fe-4S]2+ cluster + 2 S-Adenosyl-L-methionine + 2 Reduced [2Fe-2S] ferredoxin + 8 H+ <=> Enzyme N6-(dihydrolipoyl)lysine + [Fe-S] cluster scaffold protein + 2 Hydrogen sulfide + 4 Fe2+ + 2 L-Methionine + 2 5'-Deoxyadenosine + 2 Oxidized [2Fe-2S] ferredoxin (R12423, EC 2.8.1.8). Catalysed by lipoyl synthase: BSQ33_13580.
3) From the substrate of step 1: Octanoyl-[acp] => [Glycine cleavage system H]-N6-octanoyl-L-lysine. Octanoyl-[acp] + Glycine cleavage system H <=> [Glycine cleavage system H]-N6-octanoyl-L-lysine + Acyl-carrier protein (R12428, EC 2.3.1.181). Catalysed by lipoyl(octanoyl) transferase: BSQ33_13585.
4) [Glycine cleavage system H]-N6-octanoyl-L-lysine => Dihydrolipoylprotein. [Glycine cleavage system H]-N6-octanoyl-L-lysine + [Fe-S] cluster scaffold protein carrying a [4Fe-4S]2+ cluster + 2 S-Adenosyl-L-methionine + 2 Reduced [2Fe-2S] ferredoxin + 8 H+ <=> Dihydrolipoylprotein + [Fe-S] cluster scaffold protein + 2 Hydrogen sulfide + 4 Fe2+ + 2 L-Methionine + 2 5'-Deoxyadenosine + 2 Oxidized [2Fe-2S] ferredoxin (R12424, EC 2.8.1.8). Catalysed by lipoyl synthase: BSQ33_13580.

Reaction sequence 19:
1) L-Glutamate => gamma-L-Glutamyl-L-cysteine. ATP + L-Glutamate + L-Cysteine <=> ADP + Orthophosphate + gamma-L-Glutamyl-L-cysteine (R00894, EC 6.3.2.2). Catalysed by glutamate---cysteine ligase: BSQ33_05470.
2) gamma-L-Glutamyl-L-cysteine => Glutathione. ATP + gamma-L-Glutamyl-L-cysteine + Glycine <=> ADP + Orthophosphate + Glutathione (R00497, EC 6.3.2.3). Catalysed by glutathione synthase: BSQ33_06175.

Reaction sequence 20 (genes listed for only part of it):
1) Malonyl-[acyl-carrier protein] => Malonyl-[acp] methyl ester. S-Adenosyl-L-methionine + Malonyl-[acyl-carrier protein] <=> S-Adenosyl-L-homocysteine + Malonyl-[acp] methyl ester (R09543, EC 2.1.1.197). Catalysed by malonyl-CoA O-methyltransferase: BSQ33_02740.
2) Malonyl-[acp] methyl ester => 3-Ketoglutaryl-[acp] methyl ester. Malonyl-[acp] methyl ester + Malonyl-[acyl-carrier protein] <=> 3-Ketoglutaryl-[acp] methyl ester + CO2 + Acyl-carrier protein (R10115, EC 2.3.1.179, 2.3.1.41). Catalysed by 3-oxoacyl-[acyl-carrier-protein] synthase I: BSQ33_04000; 3-oxoacyl-[acyl-carrier-protein] synthase II: BSQ33_10425, BSQ33_10435, BSQ33_14220.
3) 3-Ketoglutaryl-[acp] methyl ester => 3-Hydroxyglutaryl-[acp] methyl ester. 3-Ketoglutaryl-[acp] methyl ester + NADPH + H+ <=> 3-Hydroxyglutaryl-[acp] methyl ester + NADP+ (R10116, EC 1.1.1.100). Catalysed by 3-oxoacyl-[acyl-carrier protein] reductase: BSQ33_10450, fabG (BSQ33_14210).
4) 3-Hydroxyglutaryl-[acp] methyl ester => Enoylglutaryl-[acp] methyl ester. 3-Hydroxyglutaryl-[acp] methyl ester <=> Enoylglutaryl-[acp] methyl ester + H2O (R10117, EC 4.2.1.59). Catalysed by 3-hydroxyacyl-[acyl-carrier-protein] dehydratase: BSQ33_04710.
5) Enoylglutaryl-[acp] methyl ester => Glutaryl-[acp] methyl ester. Reaction R10118. No gene is listed for this step.
6) Glutaryl-[acp] methyl ester => 3-Ketopimeloyl-[acp] methyl ester. Glutaryl-[acp] methyl ester + Malonyl-[acyl-carrier protein] <=> 3-Ketopimeloyl-[acp] methyl ester + CO2 + Acyl-carrier protein (R10119, EC 2.3.1.179, 2.3.1.41). Catalysed by 3-oxoacyl-[acyl-carrier-protein] synthase I: BSQ33_04000; 3-oxoacyl-[acyl-carrier-protein] synthase II: BSQ33_10425, BSQ33_10435, BSQ33_14220.
7) 3-Ketopimeloyl-[acp] methyl ester => 3-Hydroxypimeloyl-[acp] methyl ester. 3-Ketopimeloyl-[acp] methyl ester + NADPH + H+ <=> 3-Hydroxypimeloyl-[acp] methyl ester + NADP+ (R10120, EC 1.1.1.100). Catalysed by 3-oxoacyl-[acyl-carrier protein] reductase: BSQ33_10450, fabG.
8) 3-Hydroxypimeloyl-[acp] methyl ester => Enoylpimeloyl-[acp] methyl ester. 3-Hydroxypimeloyl-[acp] methyl ester <=> Enoylpimeloyl-[acp] methyl ester + H2O (R10121, EC 4.2.1.59). Catalysed by 3-hydroxyacyl-[acyl-carrier-protein] dehydratase: BSQ33_04710.
9) Enoylpimeloyl-[acp] methyl ester => Pimeloyl-[acyl-carrier protein] methyl ester. Reaction R10122. No gene is listed for this step.
10) Pimeloyl-[acyl-carrier protein] methyl ester => Pimeloyl-[acyl-carrier protein]. Pimeloyl-[acyl-carrier protein] methyl ester + H2O <=> Pimeloyl-[acyl-carrier protein] + Methanol (R09725, EC 3.1.1.85). Catalysed by pimeloyl-[acyl-carrier protein] methyl ester esterase: BSQ33_07560.

Reaction sequence 21 (genes listed for only part of it):
1) Uroporphyrinogen III => Precorrin 2. Reaction R03194 (BSQ33_10740, BSQ33_18900, BSQ33_08260), as in step 1 of reaction sequence 1.
2) Precorrin 2 => Precorrin 3A. S-Adenosyl-L-methionine + Precorrin 2 <=> S-Adenosyl-L-homocysteine + Precorrin 3A + H+ (R03948, EC 2.1.1.130). Catalysed by precorrin-2/cobalt-factor-2 C20-methyltransferase: BSQ33_18850.
3) Precorrin 3A => Precorrin 3B. Reaction R05217. No gene is listed for this step.
4) Precorrin 3B => Precorrin 4. S-Adenosyl-L-methionine + Precorrin 3B <=> S-Adenosyl-L-homocysteine + Precorrin 4 (R05180, EC 2.1.1.131). Catalysed by precorrin-3B C17-methyltransferase / cobalt-factor III methyltransferase: BSQ33_18865.
5) Precorrin 4 => Precorrin 5. S-Adenosyl-L-methionine + Precorrin 4 <=> S-Adenosyl-L-homocysteine + Precorrin 5 (R05181, EC 2.1.1.133). Catalysed by precorrin-4/cobalt-precorrin-4 C11-methyltransferase: BSQ33_18875.
6) Precorrin 5 => Precorrin 6X. Reaction R05219. No gene is listed for this step.
7) Precorrin 6X => Precorrin 6Y. Precorrin 6Y + NADP+ <=> Precorrin 6X + NADPH + H+ (R05150, EC 1.3.1.54). Catalysed by precorrin-6A/cobalt-precorrin-6A reductase: BSQ33_18860.
8) Precorrin 6Y => Precorrin 8X. Reaction R05149. No gene is listed for this step.
9) Precorrin 8X <=> Hydrogenobyrinate (R05177, EC 5.4.99.61). Catalysed by precorrin-8X/cobalt-precorrin-8 methylmutase: cbiC.
10) Hydrogenobyrinate => Hydrogenobyrinate a,c diamide. Hydrogenobyrinate + 2 L-Glutamine + 2 ATP + 2 H2O <=> Hydrogenobyrinate a,c diamide + 2 Orthophosphate + 2 L-Glutamate + 2 ADP (R05224, EC 6.3.5.9). Catalysed by cobyrinic acid a,c-diamide synthase: BSQ33_16765.
11) Hydrogenobyrinate a,c diamide => Cob(II)yrinate a,c diamide. Reaction R05227. No gene is listed for this step.

Reaction sequence 22 (genes listed for only part of it):
1) D-Glucose 1-phosphate => UDP-glucose. UTP + D-Glucose 1-phosphate <=> Diphosphate + UDP-glucose (R00289, EC 2.7.7.9). Catalysed by UTP--glucose-1-phosphate uridylyltransferase: BSQ33_06815.
2) UDP-glucose => UDP-glucuronate. UDP-glucose + H2O + 2 NAD+ <=> UDP-glucuronate + 2 NADH + 2 H+ (R00286, EC 1.1.1.22). Catalysed by UDPglucose 6-dehydrogenase: BSQ33_09500.
3) UDP-glucuronate => beta-D-Glucuronoside. Reaction R01383. No gene is listed for this step.
4) beta-D-Glucuronoside => D-Glucuronate. H2O + beta-D-Glucuronoside <=> D-Glucuronate + Alcohol (R01478, EC 3.2.1.31). Catalysed by beta-glucuronidase: BSQ33_15955.
5) D-Glucuronate => L-Gulonate. Reaction R01481. No gene is listed for this step.
6) L-Gulonate => L-Gulono-1,4-lactone. L-Gulono-1,4-lactone + H2O <=> L-Gulonate (R02933, EC 3.1.1.17). Catalysed by gluconolactonase: BSQ33_11670.
7) L-Gulono-1,4-lactone => Ascorbate. Reaction R03184 then R00647 or R10053. No gene is listed for this step.

Reaction sequence 23 (genes listed for only part of it):
1) L-Valine <=> 3-Methyl-2-oxobutanoic acid. L-Valine + 2-Oxoglutarate <=> 3-Methyl-2-oxobutanoic acid + L-Glutamate (R01214, EC 2.6.1.42). Catalysed by branched-chain amino acid aminotransferase: BSQ33_00370, BSQ33_09065, BSQ33_21070.
2) 3-Methyl-2-oxobutanoic acid => 2-Dehydropantoate. 5,10-Methylenetetrahydrofolate + 3-Methyl-2-oxobutanoic acid + H2O <=> Tetrahydrofolate + 2-Dehydropantoate (R01226, EC 2.1.2.11). Catalysed by 3-methyl-2-oxobutanoate hydroxymethyltransferase: BSQ33_11690.
3) 2-Dehydropantoate => (R)-Pantoate. (R)-Pantoate + NADP+ <=> 2-Dehydropantoate + NADPH + H+ (R02472, EC 1.1.1.169). Catalysed by 2-dehydropantoate 2-reductase: BSQ33_04950.
4) New starting compound: L-Aspartate => beta-Alanine. Reaction R00489. No gene is listed for this step.
5) (R)-Pantoate + beta-Alanine => Pantothenate. ATP + (R)-Pantoate + beta-Alanine <=> AMP + Diphosphate + Pantothenate (R02473, EC 6.3.2.1). Catalysed by pantoate--beta-alanine ligase: BSQ33_11685.

Reaction sequence 24 (genes listed for only part of it):
1) Tetrahydrofolate => 5,10-Methylenetetrahydrofolate. 5,10-Methylenetetrahydrofolate + Glycine + H2O <=> Tetrahydrofolate + L-Serine (R00945, EC 2.1.2.1). Catalysed by glycine hydroxymethyltransferase: glyA (BSQ33_01920), glyA (BSQ33_13570).
2) 5,10-Methylenetetrahydrofolate <=> 5,10-Methenyltetrahydrofolate. 5,10-Methylenetetrahydrofolate + NADP+ <=> 5,10-Methenyltetrahydrofolate + NADPH (R01220, EC 1.5.1.5). Catalysed by methylenetetrahydrofolate dehydrogenase (NADP+) / methenyltetrahydrofolate cyclohydrolase: BSQ33_14620.
3) 5,10-Methenyltetrahydrofolate <=> 10-Formyltetrahydrofolate. 5,10-Methenyltetrahydrofolate + H2O <=> 10-Formyltetrahydrofolate + H+ (R01655, EC 3.5.4.9). Catalysed by methylenetetrahydrofolate dehydrogenase (NADP+) / methenyltetrahydrofolate cyclohydrolase: BSQ33_14620.
4) 10-Formyltetrahydrofolate => Tetrahydrofolate. Reaction R00943. No gene is listed for this step.

Further reactions:
Coproporphyrin III => Fe-coproporphyrin III. Fe-coproporphyrin III + 2 H+ <=> Coproporphyrin III + Fe2+ (R11329, EC 4.99.1.9). Catalysed by protoporphyrin/coproporphyrin ferrochelatase: BSQ33_13780.
D-Fructose 6-phosphate => D-Mannose 6-phosphate. D-Mannose 6-phosphate <=> D-Fructose 6-phosphate (R00772, EC 5.3.1.8). Catalysed by mannose-6-phosphate isomerase: BSQ33_07525.
Thiamin monophosphate => Thiamine. Thiamin monophosphate + H2O <=> Thiamine + Orthophosphate (R02135, EC 3.1.3.1). Catalysed by alkaline phosphatase: BSQ33_20785.
8-Amino-7-(carboxyamino)nonanoate => Dethiobiotin. 8-Amino-7-(carboxyamino)nonanoate + ATP <=> Dethiobiotin + ADP + Orthophosphate (R12934, EC 6.3.3.3). Catalysed by dethiobiotin synthetase: BSQ33_02735.
Chorismate => 4-Amino-4-deoxychorismate. Chorismate + L-Glutamine <=> 4-Amino-4-deoxychorismate + L-Glutamate (R01716, EC 2.6.1.85). Catalysed by para-aminobenzoate synthetase component II: BSQ33_10480; para-aminobenzoate synthetase component I: pabB (BSQ33_01530).
4-Amino-4-deoxychorismate => 4-Aminobenzoate. 4-Amino-4-deoxychorismate <=> 4-Aminobenzoate + Pyruvate (R05553, EC 4.1.3.38). Catalysed by 4-amino-4-deoxychorismate lyase: BSQ33_14225.
Phylloquinone => Phylloquinol. Phylloquinone + NADH + H+ <=> Phylloquinol + NAD+ (R03816, EC 1.6.5.2). Catalysed by NAD(P)H dehydrogenase (quinone): BSQ33_00355, BSQ33_15535, BSQ33_18820; NAD(P)H dehydrogenase (quinone): BSQ33_04275; NAD(P)H dehydrogenase (quinone): BSQ33_02965.
Heme => Heme O. Heme + H2O + trans,trans-Farnesyl diphosphate <=> Heme O + Diphosphate (R07411, EC 2.5.1.141). Catalysed by heme o synthase: BSQ33_20415.
GTP => 7,8-Dihydroneopterin 3'-triphosphate. GTP + H2O <=> 7,8-Dihydroneopterin 3'-triphosphate + Formate (R00424, EC 3.5.4.16). Catalysed by GTP cyclohydrolase IA: BSQ33_17555.
7,8-Dihydroneopterin 3'-triphosphate => 6-Pyruvoyltetrahydropterin. 7,8-Dihydroneopterin 3'-triphosphate <=> 6-Pyruvoyltetrahydropterin + Triphosphate (R04286, EC 4.2.3.12). Catalysed by 6-pyruvoyltetrahydropterin/6-carboxytetrahydropterin synthase: BSQ33_01550.
4-Methyl-5-(2-phosphooxyethyl)thiazole + 4-Amino-5-hydroxymethyl-2-methylpyrimidine diphosphate => Thiamin monophosphate. 4-Amino-5-hydroxymethyl-2-methylpyrimidine diphosphate + 4-Methyl-5-(2-phosphooxyethyl)thiazole <=> Diphosphate + Thiamin monophosphate (R03223, EC 2.5.1.3). Catalysed by hydroxymethylpyrimidine kinase / phosphomethylpyrimidine kinase / thiamine-phosphate diphosphorylase: BSQ33_08655.
Menaquinone => Menaquinol. Menaquinone + H+ + NADH <=> Menaquinol + NAD+ (R02964, EC 1.6.5.2). Catalysed by NAD(P)H dehydrogenase (quinone): BSQ33_00355, BSQ33_15535, BSQ33_18820; NAD(P)H dehydrogenase (quinone): BSQ33_04275; NAD(P)H dehydrogenase (quinone): BSQ33_02965.
NAD+ => NADP+. ATP + NAD+ <=> ADP + NADP+ (R00104, EC 2.7.1.23). Catalysed by NAD+ kinase: ppnK (BSQ33_13270).
Dihydrofolate <=> Folate. Dihydrofolate + NAD+ <=> Folate + NADH + H+ (R02235, EC 1.5.1.3). Catalysed by dihydrofolate reductase: BSQ33_06485.
Folate => Tetrahydrofolate. Tetrahydrofolate + 2 NAD+ <=> Folate + 2 NADH + 2 H+ (R00937, EC 1.5.1.3). Catalysed by dihydrofolate reductase: BSQ33_06485.
Tetrahydrofolate <=> THF-L-glutamate. ATP + Tetrahydrofolate + L-Glutamate <=> ADP + Orthophosphate + THF-L-glutamate (R00942, EC 6.3.2.17). Catalysed by dihydrofolate synthase / folylpolyglutamate synthase: BSQ33_13820.
Folate => Tetrahydrofolate. Tetrahydrofolate + 2 NADP+ <=> Folate + 2 NADPH + 2 H+ (R00940, EC 1.5.1.3). Catalysed by dihydrofolate reductase: BSQ33_06485.
Dihydrofolate <=> Folate. Dihydrofolate + NADP+ <=> Folate + NADPH + H+ (R02236, EC 1.5.1.3). Catalysed by dihydrofolate reductase: BSQ33_06485.
4-Amino-5-hydroxymethyl-2-methylpyrimidine => 4-Amino-2-methyl-5-(phosphooxymethyl)pyrimidine. ATP + 4-Amino-5-hydroxymethyl-2-methylpyrimidine <=> ADP + 4-Amino-2-methyl-5-(phosphooxymethyl)pyrimidine (R03471, EC 2.7.1.49). Catalysed by hydroxymethylpyrimidine/phosphomethylpyrimidine kinase: BSQ33_02925; hydroxymethylpyrimidine kinase / phosphomethylpyrimidine kinase / thiamine-phosphate diphosphorylase: BSQ33_08655.
Enzyme N6-(dihydrolipoyl)lysine <=> Enzyme N6-(lipoyl)lysine. Enzyme N6-(dihydrolipoyl)lysine + NAD+ <=> Enzyme N6-(lipoyl)lysine + NADH + H+ (R07618, EC 1.8.1.4). Catalysed by dihydrolipoyl dehydrogenase: BSQ33_11580.
L-Methionine => S-Adenosyl-L-methionine. Orthophosphate + Diphosphate + S-Adenosyl-L-methionine <=> ATP + L-Methionine + H2O (R00177, EC 2.5.1.6). Catalysed by S-adenosylmethionine synthetase: BSQ33_06160.
Nicotinamide => Nicotinate. Nicotinamide + H2O <=> Nicotinate + Ammonia (R01268, EC 3.5.1.19). Catalysed by nicotinamidase/pyrazinamidase: BSQ33_00620.
Nicotinate => Nicotinate D-ribonucleotide. Nicotinate D-ribonucleotide + Diphosphate + ADP + Orthophosphate <=> Nicotinate + 5-Phospho-alpha-D-ribose 1-diphosphate + ATP + H2O + H+ (R01724, EC 6.3.4.21). Catalysed by nicotinate phosphoribosyltransferase: BSQ33_20900.
Cob(I)alamin => Cobamide coenzyme. ATP + Cob(I)alamin <=> Triphosphate + Cobamide coenzyme (R01492, EC 2.5.1.17). Catalysed by cob(I)alamin adenosyltransferase: BSQ33_14010.
L-Cysteine => [Enzyme]-S-sulfanylcysteine. [Enzyme]-cysteine + L-Cysteine <=> [Enzyme]-S-sulfanylcysteine + L-Alanine (R07460, EC 2.8.1.7). Catalysed by cysteine desulfurase: BSQ33_12570.
7,8-Dihydrobiopterin => Tetrahydrobiopterin. Tetrahydrobiopterin + NADP+ <=> 7,8-Dihydrobiopterin + NADPH + H+ (R11765, EC 1.5.1.3). Catalysed by dihydrofolate reductase: BSQ33_06485.
THF-polyglutamate <=> THF-polyglutamate. ATP + THF-polyglutamate(n) + L-Glutamate <=> ADP + Orthophosphate + THF-polyglutamate(n+1) (R04241, EC 6.3.2.17). Catalysed by dihydrofolate synthase / folylpolyglutamate synthase: BSQ33_13820.

Other genes on the map:
BSQ33_11895: SCP2 domain-containing protein [K24843]

This pathway is Biosynthesis of cofactors - Vibrio gazogenes.
KEGG pathway vga01240

Modules complete in this genome:
Riboflavin biosynthesis, plants and bacteria, GTP => riboflavin/FMN/FAD (M00125)
Tetrahydrofolate biosynthesis, GTP => THF (M00126)
Thiamine biosynthesis, prokaryotes, AIR (+ DXP/tyrosine) => TMP/TPP (M00127)
Adenine ribonucleotide biosynthesis, IMP => ADP,ATP (M00049)
De novo pyrimidine biosynthesis, glutamine (+ PRPP) => UMP (M00051)
Pyrimidine ribonucleotide biosynthesis, UMP => UDP/UTP,CDP/CTP (M00052)
NAD biosynthesis, aspartate => quinolinate => NAD (M00115)
Menaquinone biosynthesis, chorismate (+ polyprenyl-PP) => menaquinol (M00116)
Ubiquinone biosynthesis, prokaryotes, chorismate (+ polyprenyl-PP) => ubiquinol (M00117)
Glutathione biosynthesis, glutamate => glutathione (M00118)
Coenzyme A biosynthesis, pantothenate => CoA (M00120)
Heme biosynthesis, plants and bacteria, glutamate => heme (M00121)
Cobalamin biosynthesis, cobyrinate a,c-diamide => cobalamin (M00122)
Biotin biosynthesis, pimeloyl-ACP/CoA => biotin (M00123)
Pyridoxal phosphate biosynthesis, erythrose-4P => pyridoxal-P (M00124)
Lipoic acid biosynthesis, plants and bacteria, octanoyl-ACP => dihydrolipoyl-E2/H (M00881)
Molybdenum cofactor biosynthesis, GTP => molybdenum cofactor (M00880)
Cobalamin biosynthesis, anaerobic, uroporphyrinogen III => sirohydrochlorin => cobyrinate a,c-diamide (M00924)
Ubiquinone biosynthesis, O2-independent, prokaryotes, chorismate (+ polyprenyl-PP) => ubiquinol (M00989)
